One subsystem of Coprococcus_catus_GD7_fna_assembly_RAST_fbamodel_SEED_model (hzauzqy/Exogenous-Nutrients), a genome-scale metabolic model of Pseudocoprococcus catus: 6 reactions and 4 genes.
The model file names no subsystems; reactions are grouped by the subsystem or pathway that their identifiers have in BiGG, VMH, KEGG or MetaCyc, so a group may be only a fragment of its pathway.

1. NAD-dependent threonine 4-phosphate dehydrogenase, EC 1.1.1.262
   NAD + 4-(Phosphonooxy)-threonine ⇌ H+ + NADH + 2-Amino-3-oxo-4-phosphonooxybutyrate  (cytosol_0)
   Genes: COBRAProtein327 [Coprococcus_catus_GD7.fna_assembly.RAST.CDS.393]

2. ATP:pyridoxal 5'-phosphotransferase, EC 2.7.1.35
   ATP + Pyridoxal → H+ + ADP + Pyridoxal phosphate  (cytosol_0)
   Genes: COBRAProtein628 [Coprococcus_catus_GD7.fna_assembly.RAST.CDS.1564]

3. O-Phospho-4-hydroxy-L-threonine phospho-lyase (adding water), EC 4.2.3.1
   H2O + 4-(Phosphonooxy)-threonine → Phosphate + 4-Hydroxy-L-threonine  (cytosol_0)
   Genes: COBRAProtein635 [Coprococcus_catus_GD7.fna_assembly.RAST.CDS.2029]

4. ATP pyridoxine 5 phosphotransferase, EC 2.7.1.-, 2.7.1.35
   ATP + Pyridoxol → H+ + ADP + Pyridoxine phosphate  (cytosol_0)
   Genes: COBRAProtein628 [Coprococcus_catus_GD7.fna_assembly.RAST.CDS.1564]

5. ATP:pyridoxal 5'-phosphotransferase, EC 2.7.1.35
   ATP + PM → H+ + ADP + Pyridoxamine phosphate  (cytosol_0)
   Genes: COBRAProtein628 [Coprococcus_catus_GD7.fna_assembly.RAST.CDS.1564]

6. O-Phospho-4-hydroxy-L-threonine:2-oxoglutarate aminotransferase, EC 2.6.1.52
   2-Oxoglutarate + 4-(Phosphonooxy)-threonine ⇌ L-Glutamate + 2-Oxo-3-hydroxy-4-phosphobutanoate  (cytosol_0)
   Genes: COBRAProtein736 [Coprococcus_catus_GD7.fna_assembly.RAST.CDS.3487]

Genes: COBRAProtein327, COBRAProtein628, COBRAProtein635, COBRAProtein736

Subsystem: Vitamin B6 metabolism